One subsystem of blankName (QuantitativeBiology/ai-hackathon-humangem), a genome-scale metabolic model of Homo sapiens: 25 reactions and 75 genes.

1. D-Glucosyl-N-acylsphingosine glucohydrolase, EC 3.2.1.45
   glucosylceramide pool + H2O → ceramide pool + glucose  (lysosome)
   Genes: GBA1 or SAPCD1
   Rhea 13269; KEGG R01498; MetaNetX MNXR124672

2. 3beta-Hydroxyandrost-5-en-17-one 3-sulfate sulfohydrolase, EC 3.1.6.2
   dehydroepiandrosterone sulfate + H2O → dehydroepiandrosterone + H+ + sulfate  (cytosol)
   Genes: STS
   Rhea 19873; KEGG R03404; MetaNetX MNXR104605

3. Sphingomyelin cholinephosphohydrolase, EC 3.1.4.12
   H2O + SM pool → ceramide pool + H+ + phosphocholine  (lysosome)
   Genes: SMPD3 or SMPD2 or SMPD4 or SMPD1 or ENPP7
   Rhea 19253; KEGG R02541; MetaNetX MNXR124675

4. MAR00808, EC 3.2.1.52
   globoside + H2O → globotriaosylceramide + N-acetylgalactosamine  (lysosome)
   Genes: HEXB or HEXD or HEXA
   KEGG R05963; MetaNetX MNXR124158

5. MAR00804, EC 3.2.1.52
   globotriaosylceramide + H2O → galactose + LacCer pool  (lysosome)
   Genes: HEXB or HEXD or HEXA
   Rhea 21112; KEGG R05961; MetaNetX MNXR108717, MNXR124159

6. MAR00832, EC 3.2.1.23
   GM1 + H2O → galactose + GM2  (lysosome)
   Genes: LCT and GLB1L and GLB1 and TMPPE
   KEGG R06010; MetaNetX MNXR124157

7. MAR00835
   GM2 + GM2A → GM2A-GM2  (lysosome)
   Genes: GM2A

8. MAR00836, EC 3.2.1.52
   GM2A-GM2 + H2O → GM2A + GM3 + N-acetylgalactosamine  (lysosome)
   Genes: HEXB or HEXD or HEXA

9. MAR00826, EC 3.2.1.18
   GM3 + H2O → LacCer pool + N-acetylneuraminate  (lysosome)
   Genes: NEU2 or NEU3 or NEU4 or NEU1
   Rhea 47901, 47900; KEGG R05999; MetaNetX MNXR124673

10. Acylneuraminyl hydrolase, EC 3.2.1.18
   H2O + GM4 → D-galactosyl-N-acylsphingosine + H+ + N-acetylneuraminate  (lysosome)
   Genes: NEU2 or TICRR or NEU3 or NEU4 or NEU1
   KEGG R04018; MetaNetX MNXR108595

11. 3'-Phosphoadenylylsulfate:galactosylceramide 3'-sulfotransferase, EC 2.8.2.11
   D-galactosyl-N-acylsphingosine + PAPS → H+ + PAP + sulfatide  (lysosome)
   Genes: GAL3ST1
   Rhea 20613; KEGG R04017; MetaNetX MNXR108594

12. Sulfatide sulfohydrolase, EC 3.1.6.8
   H2O + sulfatide → D-galactosyl-N-acylsphingosine + H+ + sulfate  (lysosome)
   Genes: ARSD or ARSA or ARSL
   Rhea 21300; KEGG R04856; MetaNetX MNXR109169

13. MAR00793, EC 3.2.1.46
   D-galactosyl-N-acylsphingosine + H2O → ceramide pool + glucose  (lysosome)
   Genes: GALC
   MetaNetX MNXR124677

14. MAR00914, EC 3.2.1.46
   H2O + psychosine → galactose + sphingosine  (lysosome)
   Genes: GALC
   Evidence: PMID 8281145
   MetaNetX MNXR103720

15. 3'-Phosphoadenylylsulfate:galactosylsphingosine sulfotransferase, EC 2.8.2.11
   PAPS + psychosine ⇌ H+ + PAP + psychosine sulfate  (cytosol)
   Genes: GAL3ST1
   Evidence: PMID 1330860, 1330860, 1330860, 1330860
   Rhea 14137; KEGG R03700; MetaNetX MNXR103721

16. UDP-alpha-D-galactose:N-acylsphingosine D-galactosyltransferase, EC 2.4.1.45
   ceramide pool + UDP-galactose → D-galactosyl-N-acylsphingosine + H+ + UDP  (cytosol)
   Genes: UGT8
   Evidence: PMID 9125199, 423891, 423891, 423891, 9125199, 9125199
   Rhea 13093; KEGG R01500; MetaNetX MNXR103717

17. MAR00924, EC 2.4.1.-
   D-galactosyl-N-acylsphingosine + UDP-galactose → digalactosylceramide + H+ + UDP  (cytosol)
   Genes: GLT8D1 or B4GALT7 or PIGV or PIGB or POMGNT1 or B4GALT1 or UGGT2 or GALNT7 or B4GALT2 or A4GNT or B4GALT6 or PIGZ or GLT8D2 or B4GALT4 or GCNT7 or STT3A or UGGT1 or B4GALNT3 or PIGM or OGT or GBGT1 or B3GNT7 or B4GALT5 or B4GALT3 or B3GALT2 or B3GALNT2 or STT3B or B4GALNT2 or MGAT5B or B3GNT2 or B3GALT1 or FUT9 or POFUT3 or QTGAL or B3GNT4 or B3GNT5 or B3GNT8 or B3GNT3 or FUT7 or B4GALNT4 or B3GALT5 or B3GLCT or FUT4 or POFUT4 or B3GNT6 or GLT6D1 or B3GNT9 or ALG1L2
   Evidence: PMID 7930586, 7930586, 7930586
   Rhea 60060; KEGG R04016; MetaNetX MNXR96196

18. UDP-alpha-D-galactose:N-acylsphingosine D-galactosyltransferase, EC 2.4.1.45
   ceramide pool + UDP-galactose → D-galactosyl-N-acylsphingosine + H+ + UDP  (Golgi apparatus)
   Genes: UGT8
   Evidence: PMID 9125199, 423891, 423891, 423891, 9125199, 9125199
   Rhea 13093; KEGG R01500; MetaNetX MNXR103717

19. MAR00925, EC 2.4.1.-
   D-galactosyl-N-acylsphingosine + UDP-galactose → digalactosylceramide + H+ + UDP  (Golgi apparatus)
   Genes: GLT8D1 or B4GALT7 or PIGV or PIGB or POMGNT1 or B4GALT1 or UGGT2 or GALNT7 or B4GALT2 or A4GNT or B4GALT6 or PIGZ or GLT8D2 or B4GALT4 or GCNT7 or STT3A or UGGT1 or B4GALNT3 or PIGM or OGT or GBGT1 or B3GNT7 or B4GALT5 or B4GALT3 or B3GALT2 or B3GALNT2 or STT3B or B4GALNT2 or MGAT5B or B3GNT2 or B3GALT1 or FUT9 or POFUT3 or QTGAL or B3GNT4 or B3GNT5 or B3GNT8 or B3GNT3 or FUT7 or B4GALNT4 or B3GALT5 or B3GLCT or FUT4 or POFUT4 or B3GNT6 or GLT6D1 or B3GNT9 or ALG1L2
   Evidence: PMID 7930586, 7930586, 7930586
   Rhea 60060; KEGG R04016; MetaNetX MNXR96195

20. UDP-alpha-D-galactose:N-acylsphingosine D-galactosyltransferase, EC 2.4.1.45
   ceramide pool + UDP-galactose → D-galactosyl-N-acylsphingosine + H+ + UDP  (endoplasmic reticulum)
   Genes: UGT8
   Evidence: PMID 9125199, 423891, 423891, 423891, 9125199, 9125199
   Rhea 13093; KEGG R01500; MetaNetX MNXR103717

21. UDP-alpha-D-galactose:beta-D-glucosyl-(1<->1)-ceramide 4-beta-D-galactosyltransferase, EC 2.4.1.-
   glucosylceramide pool + UDP-galactose → H+ + LacCer pool + UDP  (cytosol)
   Genes: GLT8D1 or B4GALT7 or PIGV or PIGB or POMGNT1 or B4GALT1 or UGGT2 or GALNT7 or B4GALT2 or A4GNT or B4GALT6 or PIGZ or GLT8D2 or B4GALT4 or GCNT7 or STT3A or UGGT1 or B4GALNT3 or PIGM or OGT or GBGT1 or B3GNT7 or B4GALT5 or B4GALT3 or B3GALT2 or B3GALNT2 or STT3B or B4GALNT2 or MGAT5B or B3GNT2 or B3GALT1 or FUT9 or POFUT3 or QTGAL or B3GNT4 or B3GNT5 or B3GNT8 or B3GNT3 or FUT7 or B4GALNT4 or B3GALT5 or B3GLCT or FUT4 or POFUT4 or B3GNT6 or GLT6D1 or B3GNT9 or ALG1L2
   Evidence: PMID 11172001, 11172001, 11172001
   Rhea 31495; KEGG R03354; MetaNetX MNXR103718

22. N-Acylsphingosine Galactosyltransferase, EC 2.4.1.47
   UDP-galactose + ceramide pool → H+ + UDP + D-galactosyl-N-acylsphingosine  (extracellular)
   Evidence: PMID 423891, 9125199
   MetaNetX MNXR103717

23. N-Acylsphingosine Galactosyltransferase, EC 2.4.1.47
   UDP-galactose + ceramide pool → H+ + UDP + D-galactosyl-N-acylsphingosine  (nucleus)
   Evidence: PMID 423891, 9125199
   MetaNetX MNXR103717

24. Galactosylceramide Sulfotransferase, EC 2.8.2.11
   PAPS + psychosine → H+ + PAP + psychosine sulfate  (Golgi apparatus)
   Genes: GAL3ST1
   Evidence: PMID 1330860
   MetaNetX MNXR103721

25. Galactosylceramide Sulfotransferase, EC 2.8.2.11
   PAPS + Galactosyl Glucosyl Ceramide → PAP + lactosylceramide sulfate  (Golgi apparatus)
   Genes: GAL3ST1
   Evidence: PMID 1330860
   MetaNetX MNXR103722

Genes: GBA1, SAPCD1, ARSD, ARSA, ARSL, GAL3ST1, GALC, STS, SMPD3, SMPD2, SMPD4, SMPD1, ENPP7, HEXB, HEXD, HEXA, NEU2, NEU3, NEU4, NEU1, LCT, GLB1L, GLB1, TMPPE, TICRR, GM2A, UGT8, GLT8D1, B4GALT7, PIGV, PIGB, POMGNT1, B4GALT1, UGGT2, GALNT7, B4GALT2, A4GNT, B4GALT6, PIGZ, GLT8D2, B4GALT4, GCNT7, STT3A, UGGT1, B4GALNT3, PIGM, OGT, GBGT1, B3GNT7, B4GALT5, B4GALT3, B3GALT2, B3GALNT2, STT3B, B4GALNT2, MGAT5B, B3GNT2, B3GALT1, FUT9, POFUT3, QTGAL, B3GNT4, B3GNT5, B3GNT8, B3GNT3, FUT7, B4GALNT4, B3GALT5, B3GLCT, FUT4, POFUT4, B3GNT6, GLT6D1, B3GNT9, ALG1L2

Subsystem: Glycosphingolipid metabolism